AGORA2 Escherichia coli MP021017 2: Reactions with no subsystem
Organism: Escherichia coli MP021017 2
39 reactions and 18 genes.

reaction | equation | compartment | EC | gene rule | PMID
ATPS4pp: ATP synthase (four protons for one ATP), periplasmatic | ADP [cytosol] + 4 H+ [periplasm] + phosphate [cytosol] => ATP [cytosol] + H2O [cytosol] + 3 H+ [cytosol] | several | - | - | -
CYTBDpp: cytochrome oxidase bd (ubiquinol-8: 2 protons), periplasmatic | 2 H+ [cytosol] + 0.5 O2 [cytosol] + Ubiquinol-8 [cytosol] => H2O [cytosol] + 2 H+ [periplasm] + Ubiquinone-8 [cytosol] | several | - | - | -
FDH2pp: formate dehydrogenase (quinone-8: 2 protons), periplasmatic | Formate [cytosol] + 3 H+ [cytosol] + Ubiquinone-8 [cytosol] => CO2 [cytosol] + 2 H+ [periplasm] + Ubiquinol-8 [cytosol] | several | - | - | -
FDMO: FMNH2-dependent monooxygenase | Reduced FMN + Isethionic acid + O2 => FMN + glycolaldehyde + H2O + H+ + Sulfite | cytosol | 1.14.14.5 | ECMP0210172_RS06035 | -
FDMO2: FMNH2-dependent monooxygenase (methanesulfonate) | Reduced FMN + methanesulfonate + O2 => formaldehyde + FMN + H2O + H+ + Sulfite | cytosol | 1.14.14.34, 1.14.14.5, 1.14.14. | ECMP0210172_RS06035 | -
FDMO3: FMNH2-dependent monooxygenase (ethanesulfonate) | ethanesulfonate + Reduced FMN + O2 => Acetaldehyde + FMN + H2O + H+ + Sulfite | cytosol | - | ECMP0210172_RS06035 | -
FDMO4: FMNH2-dependent monooxygenase (butanesulfonate) | butanesulfonate + Reduced FMN + O2 => Butanal + FMN + H2O + H+ + Sulfite | cytosol | 1.14.14.5 | ECMP0210172_RS06035 | -
FDMO5: FMN-dependent monooxygenase (hexanesulfonate) | Reduced FMN + hexanesulfonate + O2 => FMN + H2O + H+ + hexanal + Sulfite | cytosol | - | ECMP0210172_RS06035 | -
FDMO6: FMNH2-dependent monooxygenase (sulfoacetate) | Reduced FMN + O2 + sulfoacetate => FMN + glyoxylate + H2O + H+ + Sulfite | cytosol | - | ECMP0210172_RS06035 | -
FE2DH: Fe2 NAD oxidoreductase | 2 Fe2+ + H+ + NAD+ <=> 2 Fe3+ + NADH | cytosol | - | ECMP0210172_RS05390 | -
bio1 | 0.0030965 10-Formyltetrahydrofolate + 0.0030965 2-Demethylmenaquinone 8 + 0.0030965 5-Methyltetrahydrofolate + 0.0030965 acyl carrier protein + 0.025011 Peptidoglycan polymer (n subunits) + 0.0030965 Adenosylcobalamin + 0.42793 L-alanine + 0.0030965 S-Adenosyl-L-methionine + 0.2467 L-arginine + 0.20083 L-asparagine + 0.20083 L-aspartate + 40.1102 ATP + 0.0030965 calcium(2+) + 0.0030965 Chloride + 0.010648 cardiolipin (tetraoctadecanoyl, n-C18:0) + 0.010648 cardiolipin (14-methyl-hexadecanoyl, anteiso-C17) + 0.010648 cardiolipin (15-methyl-hexadecanoyl, iso-C17) + 0.0030965 CoA + 0.0030965 Co2+ + 0.025011 core oligosaccharide lipid A + 0.084104 CTP + 0.0030965 Cu2+ + 0.076147 L-cysteine + 0.01586 dATP + 0.016181 dCTP + 0.016181 dGTP + DNA replication + 0.02504 dTDP-L-rhamnose + 0.01586 dTTP + 0.0030965 FAD + 0.0030965 Fe2+ + 0.0030965 Fe3+ + 0.21909 L-glutamine + 0.21909 L-glutamate + 0.50987 Glycine + 0.0030965 Reduced glutathione + 0.13541 GTP + 35.5403 H2O + 0.079264 L-histidine + 0.2418 L-isoleucine + 0.0030965 potassium + 0.02504 KDO(2)-lipid IV(A) with laurate + 0.37539 L-leucine + 0.28544 L-lysine + 0.1278 L-methionine + 0.0030965 magnesium + 0.0030965 Mn2+ + 0.0030965 Menaquinone 8 + 0.0030965 NAD+ + 0.0030965 NADP+ + 0.010648 phosphatidylethanolamine (dioctadecanoyl, n-C18:0) + 0.010648 Phosphatidylethanolamine (14-methyl-hexadecanoyl, anteiso-C17) + 0.010648 Phosphatidylethanolamine (15-methyl-hexadecanoyl, iso-C17) + 0.010648 Phosphatidylglycerol (dioctadecanoyl, n-C18:0) + 0.010648 Phosphatidylglycerol (14-methyl-hexadecanoyl, anteiso-C17) + 0.010648 Phosphatidylglycerol (15-methyl-hexadecanoyl, iso-C17) + 0.15452 L-phenylalanine + 0.0030965 Protoheme + 0.18435 L-proline + Protein biosynthesis + 0.0030965 Putrescine + 0.0030965 Pyridoxal 5-phosphate + 0.0030965 Ubiquinone-8 + 0.0030965 Riboflavin + RNA transcription + 0.17946 L-serine + 0.0030965 Siroheme + 0.0030965 sulfate + 0.0030965 Spermidine + 0.0030965 5,6,7,8-Tetrahydrofolate + 0.0030965 Thiamine diphosphate + 0.21107 L-threonine + 0.047202 L-tryptophan + 0.12068 L-tyrosine + 0.025011 Undecaprenyl diphosphate + 0.090832 UTP + 0.35223 L-valine + 0.0030965 Zinc => 0.025011 Peptidoglycan polymer (n-1 subunits) + 40 ADP + 0.0030965 apoprotein + Produced biomass + 0.0030965 Cobinamide + 0.0030965 5,6-Dimethylbenzimidazole + 40 H+ + 39.9969 phosphate + 0.4846 Diphosphate | cytosol | - | - | -
FLVRx: flavin reductase (NAD) | H+ + NADH + Riboflavin => NAD+ + Reduced riboflavin | cytosol | 1.5.1.36, 1.5.1.41 | ECMP0210172_RS03835 | -
FRDO: frdo | Reduced ferredoxin + NADP+ => Oxidized ferredoxin + H+ + NADPH | cytosol | 1.18.1.2 | WP_001287031.1 or WP_001691262.1 or ECMP0210172_RS23330 | -
HYD4: hydrogen:ferredoxin oxidoreductase | Reduced ferredoxin => Oxidized ferredoxin + Hydrogen | cytosol | 1.12.7.2 | - | -
HYD1pp: hydrogenase (ubiquinone-8: 2 protons), periplasmatic | Hydrogen [cytosol] + 2 H+ [cytosol] + Ubiquinone-8 [cytosol] => 2 H+ [periplasm] + Ubiquinol-8 [cytosol] | several | - | - | -
HYD2pp: Hydrogenase (menaquinone8: 2 protons), periplasmatic | Hydrogen [cytosol] + 2 H+ [cytosol] + Menaquinone 8 [cytosol] => 2 H+ [periplasm] + Menaquinol 8 [cytosol] | several | - | - | -
CYOmqpp: Cytochrome oxidase, proton pump (Menaquinol), periplasmatic | 4 H+ [cytosol] + Menaquinol 8 [cytosol] + 0.5 O2 [cytosol] => H2O [cytosol] + 4 H+ [periplasm] + Menaquinone 8 [cytosol] | several | - | - | -
NADH10: NADH dehydrogenase (menaquinone-8 & 0 protons) | H+ + Menaquinone 8 + NADH => Menaquinol 8 + NAD+ | cytosol | 1.6.5.3 | WP_001295439.1 or ECMP0210172_RS07050 or WP_001410787.1 | -
CYTBD2pp: cytochrome oxidase bd (menaquinol-8: 2 protons), periplasmatic | 2 H+ [cytosol] + Menaquinol 8 [cytosol] + 0.5 O2 [cytosol] => H2O [cytosol] + 2 H+ [periplasm] + Menaquinone 8 [cytosol] | several | - | - | -
DMSOR1: Dimethyl sulfoxide reductase (Menaquinol 8) | Dimethyl sulfoxide + Menaquinol 8 => Dimethyl sulfide + H2O + Menaquinone 8 | cytosol | 1.8.5.3 | ECMP0210172_RS05830 and ECMP0210172_RS05835 and ECMP0210172_RS05825 | -
DMSORmqpp: Dimethyl sulfoxide reductase (Menaquinol), periplasmatic | Dimethyl sulfoxide [periplasm] + Menaquinol 8 [cytosol] => Dimethyl sulfide [periplasm] + H2O [periplasm] + Menaquinone 8 [cytosol] | several | - | - | -
NO2rPmqpp: Ammonia-forming cytochrome c nitrite reductase, periplasmic (Menaquinol), periplasmatic | 2 H+ [periplasm] + 3 Menaquinol 8 [cytosol] + Nitrite [periplasm] => 2 H2O [periplasm] + 3 Menaquinone 8 [cytosol] + Ammonium [periplasm] | several | - | - | -
NO3R2pp: Nitrate reductase (Menaquinol-8), periplasmatic | 2 H+ [cytosol] + Menaquinol 8 [cytosol] + Nitrate [cytosol] => H2O [cytosol] + 2 H+ [periplasm] + Menaquinone 8 [cytosol] + Nitrite [cytosol] | several | - | - | -
NTRIR5: Cytochrome c nitrite reductase | 6 Ferricytochrome c + 2 H2O + Ammonium <=> 6 Ferrocytochrome C + 8 H+ + Nitrite | cytosol | 1.7.2.2 | ECMP0210172_RS24105 | -
NO3rPmqpp: Respiratory nitrate reductase, periplasmic (Menaquinol), periplasmatic | Menaquinol 8 [cytosol] + Nitrate [periplasm] => H2O [periplasm] + Menaquinone 8 [cytosol] + Nitrite [periplasm] | several | - | - | -
NO2rPuqpp: Ammonia-forming cytochrome c nitrite reductase, periplasmic (Ubiquinol), periplasmatic | 2 H+ [periplasm] + Nitrite [periplasm] + 3 Ubiquinol-8 [cytosol] => 2 H2O [periplasm] + Ammonium [periplasm] + 3 Ubiquinone-8 [cytosol] | several | - | - | -
TMAOR1: Trimethylamine N-oxide reductase (menaquinol 8) | H+ + Menaquinol 8 + Trimethylamine N-oxide => H2O + Menaquinone 8 + trimethylamine | cytosol | 1.6.6.9 | ECMP0210172_RS05835 and ECMP0210172_RS05830 and ECMP0210172_RS05825 | -
TMAOR1epp: Trimethylamine N-oxide reductase menaquinol 8 (extracellular) irreversible, periplasmatic | H+ [periplasm] + Menaquinol 8 [cytosol] + Trimethylamine N-oxide [periplasm] => H2O [periplasm] + Menaquinone 8 [cytosol] + trimethylamine [periplasm] | several | - | - | -
TMAOR2epp: Trimethylamine N-oxide reductase demethylmenaquinol 8 (extracellular), periplasmatic | 2-Demethylmenaquinol 8 [cytosol] + H+ [periplasm] + Trimethylamine N-oxide [periplasm] <=> 2-Demethylmenaquinone 8 [cytosol] + H2O [periplasm] + trimethylamine [periplasm] | several | - | - | -
HYD3: Hydrogenase (Demethylmenaquinone-8: 2 protons) | 2-Demethylmenaquinone 8 + Hydrogen => 2-Demethylmenaquinol 8 | cytosol | 1.12.99.6 | (ECMP0210172_RS18320 or ECMP0210172_RS06350) and (ECMP0210172_RS18335 or ECMP0210172_RS06345) | -
DMSOR2: Dimethyl sulfoxide reductase (Demethylmenaquinol 8) | 2-Demethylmenaquinol 8 + Dimethyl sulfoxide => 2-Demethylmenaquinone 8 + Dimethyl sulfide + H2O | cytosol | 1.8.5.3 | ECMP0210172_RS05830 and ECMP0210172_RS05835 and ECMP0210172_RS05825 | -
NADH9: NADH dehydrogenase (demethylmenaquinone-8 & 0 protons) | 2-Demethylmenaquinone 8 + H+ + NADH => 2-Demethylmenaquinol 8 + NAD+ | cytosol | 1.6.5.3 | WP_001295439.1 or ECMP0210172_RS07050 or WP_001410787.1 | -
DMSORdmqpp: Dimethyl sulfoxide reductase (2-demethylmenaquinone), periplasmatic | 2-Demethylmenaquinol 8 [cytosol] + Dimethyl sulfoxide [periplasm] => 2-Demethylmenaquinone 8 [cytosol] + Dimethyl sulfide [periplasm] + H2O [periplasm] | several | - | - | -
TMAOR2: Trimethylamine N-oxide reductase (demethylmenaquinol 8) | 2-Demethylmenaquinol 8 + H+ + Trimethylamine N-oxide => 2-Demethylmenaquinone 8 + H2O + trimethylamine | cytosol | 1.6.6.9 | ECMP0210172_RS05825 and ECMP0210172_RS05830 and ECMP0210172_RS05835 | -
NADH5: NADH dehydrogenase (ubiquinone-8 ) | H+ + NADH + Ubiquinone-8 => NAD+ + Ubiquinol-8 | cytosol | 1.6.5.3 | ECMP0210172_RS07050 or WP_001295439.1 or WP_001410787.1 | -
NADH6pp: NADH dehydrogenase (ubiquinone-8 & 3.5 protons), periplasmatic | 4.5 H+ [cytosol] + NADH [cytosol] + Ubiquinone-8 [cytosol] => 3.5 H+ [periplasm] + NAD+ [cytosol] + Ubiquinol-8 [cytosol] | several | - | - | -
NO3R1pp: Nitrate reductase (Ubiquinol-8), periplasmatic | 2 H+ [cytosol] + Nitrate [cytosol] + Ubiquinol-8 [cytosol] => H2O [cytosol] + 2 H+ [periplasm] + Nitrite [cytosol] + Ubiquinone-8 [cytosol] | several | - | - | -
NO3rPuqpp: Respiratory nitrate reductase, periplasmic (Ubiquinol), periplasmatic | Nitrate [periplasm] + Ubiquinol-8 [cytosol] => H2O [periplasm] + Nitrite [periplasm] + Ubiquinone-8 [cytosol] | several | - | - | -
SNG3PQOR: sn-glycerol 3-phosphate:quinone oxidoreductase | Glycerol 3-phosphate + Chinone <=> Dihydroxyacetone phosphate + Hydroquinone | cytosol | - | WP_001691193.1 | -